A KEGG organism pathway
Organism: Halanaeroarchaeum sulfurireducens M27-SA2 (Prokaryotes > Archaea > Methanobacteriota > Halanaeroarchaeum)
Projected from a reference pathway through KEGG orthologs, so not all of it need apply to this organism.

## Genes
  HLASA_0334: elongation factor 1-alpha [K03231]
  HLASA_1793: GTP-binding protein [K03231]
  HLASA_2131: NMD3 family protein [K07562]

This pathway is Nucleocytoplasmic transport - Halanaeroarchaeum sulfurireducens M27-SA2.
KEGG pathway hsf03013
Class: Genetic Information Processing > Translation
